AGORA2 Campylobacter jejuni subsp jejuni 1798: Beta-alanine metabolism
Organism: Campylobacter jejuni subsp jejuni 1798
6 reactions and 11 genes.

reaction | equation | compartment | EC | gene rule | PMID
2,2-iminodipropanoate:NAD+ oxidoreductase (L-alanine-forming) | Alanopine + H2O + NAD+ <=> L-alanine + H+ + NADH + Pyruvate | cytosol | - | WP_002925892.1 | -
2,3-diaminopropanoate ammonia-lyase | 2,3-diaminopropionate + H2O <=> 2 Ammonium + Pyruvate | cytosol | - | WP_002866959.1 | -
Aspartate 1-Decarboxylase | L-aspartate + H+ => beta-alanine + CO2 | cytosol | 4.1.1.11, 4.1.1.15 | (WP_002857482.1 or CJE75_RS04625) or (CJE75_RS01635 or WP_032599057.1) | -
beta-Alanyl-CoA cmmonia-lyase | beta-Alanyl-CoA <=> H+ + Ammonium + acryloyl-CoA(4-) | cytosol | - | CJE75_RS01455 or WP_002908221.1 | -
Spermidine: (Acceptor) Oxidoreductase | H2O + O2 + Spermidine => trimethylenediaminium + 4-Aminobutanal + Hydrogen peroxide | cytosol | - | WP_032602217.1 | -
Aminobutyraldehyde Dehydrogenase | 4-Aminobutanal + H2O + NAD+ => 4-Aminobutanoate + 2 H+ + NADH | cytosol | 1.2.1.-, 1.2.1.19, 1.2.1.3 | WP_002894520.1 or CJE75_RS07330 | -